Mus musculus (SchroederLabWSU/ecMMU1868-TPS): Galactose metabolism
Organism: Mus musculus
32 reactions and 18 genes.

1. Ketohexokinase (HMR_8761)
   Adenosine Triphosphate + 1.31337 prot_Q9CPP1 + D-Tagatose → D-Tagatofuranose 6-Phosphate + Adenosine Diphosphate + Proton  (cytoplasm)
   Genes: Khk

2. Fructose-Bisphosphate Aldolase (HMR_8762_EXP_1)
   D-Tagatofuranose 6-Phosphate + 0.183301 prot_P05063 → Dihydroxyacetone Phosphate + D-Glyceraldehyde  (cytoplasm)
   Genes: Aldoc

3. D-Tagatose 1-phosphate D-glyceraldehyde-3-phosphate-lyase (reversible) (FBA5_REV)
   Dihydroxyacetone Phosphate + D-Glyceraldehyde + 5489.03 prot_Q3TJ66 → D-Tagatose 1-Phosphate  (cytoplasm)
   Genes: Aldob
   MetaNetX MNXR99463

4. D-Tagatose 1-phosphate D-glyceraldehyde-3-phosphate-lyase (FBA5)
   0.183887 prot_Q3TJ66 + D-Tagatose 1-Phosphate → Dihydroxyacetone Phosphate + D-Glyceraldehyde  (cytoplasm)
   Genes: Aldob
   MetaNetX MNXR99463

5. Fructose-Bisphosphate Aldolase (reversible) (HMR_8762_REV_EXP_1)
   Dihydroxyacetone Phosphate + D-Glyceraldehyde + 5471.53 prot_P05063 → D-Tagatofuranose 6-Phosphate  (cytoplasm)
   Genes: Aldoc

6. Fructose-Bisphosphate Aldolase (HMR_8762_EXP_2)
   D-Tagatofuranose 6-Phosphate + 0.183887 prot_Q3TJ66 → Dihydroxyacetone Phosphate + D-Glyceraldehyde  (cytoplasm)
   Genes: Aldob

7. Fructose-Bisphosphate Aldolase (reversible) (HMR_8762_REV_EXP_2)
   Dihydroxyacetone Phosphate + D-Glyceraldehyde + 5489.03 prot_Q3TJ66 → D-Tagatofuranose 6-Phosphate  (cytoplasm)
   Genes: Aldob

8. Fructose-Bisphosphate Aldolase (HMR_8762_EXP_3)
   D-Tagatofuranose 6-Phosphate + 0.209939 prot_A6ZI44 → Dihydroxyacetone Phosphate + D-Glyceraldehyde  (cytoplasm)
   Genes: Aldoa

9. Fructose-Bisphosphate Aldolase (reversible) (HMR_8762_REV_EXP_3)
   Dihydroxyacetone Phosphate + D-Glyceraldehyde + 6266.67 prot_A6ZI44 → D-Tagatofuranose 6-Phosphate  (cytoplasm)
   Genes: Aldoa

10. Ketohexokinase (D-tagatose) (KHK3)
   Adenosine Triphosphate + 1.31337 prot_Q9CPP1 + D-Tagatose → Adenosine Diphosphate + Proton + D-Tagatose 1-Phosphate  (cytoplasm)
   Genes: Khk
   MetaNetX MNXR100938

11. Sucrose hydrolyzing enxyme  extracellular (SUCRe_EXP_1), EC 2.4.1.10, 2.4.1.4, 2.4.1.9, 3.2.1.10, 3.2.1.20, 3.2.1.26, 3.2.1.48
   Water [extracellular] + 0.167085 prot_P31240 [cytoplasm] + Sucrose [extracellular] → D-Fructose [extracellular] + D-Glucose [extracellular]
   Genes: Sis
   KEGG R00801, R06087; MetaNetX MNXR104638

12. Sucrose hydrolyzing enxyme  extracellular (SUCRe_EXP_2), EC 2.4.1.10, 2.4.1.4, 2.4.1.9, 3.2.1.10, 3.2.1.20, 3.2.1.26, 3.2.1.48
   Water [extracellular] + 0.0116604 prot_Q6XK23 [cytoplasm] + Sucrose [extracellular] → D-Fructose [extracellular] + D-Glucose [extracellular]
   Genes: Mgam
   KEGG R00801, R06087; MetaNetX MNXR104638

13. UDPgalactose:D-glucose 4-beta-D-galactosyltransferase, Golgi apparatus (UGALGTg_EXP_1), EC 2.4.1.22
   D-Glucose [Golgi] + 0.112773 prot_A0A077S9Z6 [cytoplasm] + 0.0575515 prot_Q05CE5 [cytoplasm] + Uridine-5'-Diphosphate-D-Galactose [Golgi] → Proton [Golgi] + Lactose [Golgi] + Uridine Diphosphate [Golgi]
   Genes: Lalba and B4galt1
   Rhea 12404, 12405; KEGG R00503, R06067; MetaNetX MNXR105080

14. UDPgalactose:D-glucose 4-beta-D-galactosyltransferase, Golgi apparatus (UGALGTg_EXP_2), EC 2.4.1.22
   D-Glucose [Golgi] + 0.608614 prot_B1ASJ2 [cytoplasm] + Uridine-5'-Diphosphate-D-Galactose [Golgi] → Proton [Golgi] + Lactose [Golgi] + Uridine Diphosphate [Golgi]
   Genes: B4galt2
   Rhea 12404, 12405; KEGG R00503, R06067; MetaNetX MNXR105080

15. Galactokinase (GALKr_EXP_1), EC 2.7.1.6
   Adenosine Triphosphate + D-Galactose + 1.35086 prot_Q80UL3 → Adenosine Diphosphate + (2R,3R,4S,5R,6R)-3,4,5-Trihydroxy-6-(Hydroxymethyl)Oxan-2-Yl Phosphate + Proton  (cytoplasm)
   Genes: Galk1
   Rhea 13553, 13554; KEGG R01092; MetaNetX MNXR99985

16. Galactose 1 phosphate uridylyltransferase (GALT), EC 2.7.7.10, 2.7.7.64
   (2R,3R,4S,5R,6R)-3,4,5-Trihydroxy-6-(Hydroxymethyl)Oxan-2-Yl Phosphate + Proton + 0.0212075 prot_A0A8V5KX58 + Uridine-5'-TrIphosphate → Diphosphate + Uridine-5'-Diphosphate-D-Galactose  (cytoplasm)
   Genes: Galt
   Rhea 14209, 14210; KEGG R00502; MetaNetX MNXR100014

17. Galactose 1 phosphate uridylyltransferase (reversible) (GALT_REV), EC 2.7.7.10, 2.7.7.64
   Diphosphate + 0.0212075 prot_A0A8V5KX58 + Uridine-5'-Diphosphate-D-Galactose → (2R,3R,4S,5R,6R)-3,4,5-Trihydroxy-6-(Hydroxymethyl)Oxan-2-Yl Phosphate + Proton + Uridine-5'-TrIphosphate  (cytoplasm)
   Genes: Galt
   Rhea 14209, 14210; KEGG R00502; MetaNetX MNXR100014

18. UDPglucose--hexose-1-phosphate uridylyltransferase (UGLT), EC 2.7.7.12
   (2R,3R,4S,5R,6R)-3,4,5-Trihydroxy-6-(Hydroxymethyl)Oxan-2-Yl Phosphate + 0.0212075 prot_A0A8V5KX58 + Uridine-5'-Diphosphate-Glucose → D-Glucose 1-Phosphate + Uridine-5'-Diphosphate-D-Galactose  (cytoplasm)
   Genes: Galt
   Rhea 13989, 13990; KEGG R00955; MetaNetX MNXR143436

19. UTP-glucose-1-phosphate uridylyltransferase (irreversible) (GALUi), EC 2.7.7.64, 2.7.7.9
   D-Glucose 1-Phosphate + Proton + 0.165632 prot_Q3U548 + Uridine-5'-TrIphosphate → Diphosphate + Uridine-5'-Diphosphate-Glucose  (cytoplasm)
   Genes: Ugp2
   Rhea 19889, 19890; KEGG R00289; MetaNetX MNXR143121

20. UTP-glucose-1-phosphate uridylyltransferase (irreversible) (reversible) (GALUi_REV), EC 2.7.7.64, 2.7.7.9
   Diphosphate + 2.43727 prot_Q3U548 + Uridine-5'-Diphosphate-Glucose → D-Glucose 1-Phosphate + Proton + Uridine-5'-TrIphosphate  (cytoplasm)
   Genes: Ugp2
   Rhea 19889, 19890; KEGG R00289; MetaNetX MNXR143121

21. UDPglucose--hexose-1-phosphate uridylyltransferase (reversible) (UGLT_REV), EC 2.7.7.12
   D-Glucose 1-Phosphate + 0.0212075 prot_A0A8V5KX58 + Uridine-5'-Diphosphate-D-Galactose → (2R,3R,4S,5R,6R)-3,4,5-Trihydroxy-6-(Hydroxymethyl)Oxan-2-Yl Phosphate + Uridine-5'-Diphosphate-Glucose  (cytoplasm)
   Genes: Galt
   Rhea 13989, 13990; KEGG R00955; MetaNetX MNXR143436

22. UDPglucose 4-epimerase (UDPG4E), EC 5.1.3.2
   0.0123294 prot_B1AV53 + Uridine-5'-Diphosphate-Glucose → Uridine-5'-Diphosphate-D-Galactose  (cytoplasm)
   Genes: Gale
   Rhea 22168, 22169; KEGG R00291; MetaNetX MNXR143428

23. UDPglucose 4-epimerase (reversible) (UDPG4E_REV), EC 5.1.3.2
   0.0123294 prot_B1AV53 + Uridine-5'-Diphosphate-D-Galactose → Uridine-5'-Diphosphate-Glucose  (cytoplasm)
   Genes: Gale
   Rhea 22168, 22169; KEGG R00291; MetaNetX MNXR143428

24. Galactokinase (GALKr_EXP_2), EC 2.7.1.6
   Adenosine Triphosphate + D-Galactose + 1.82422 prot_Q8BMX0 → Adenosine Diphosphate + (2R,3R,4S,5R,6R)-3,4,5-Trihydroxy-6-(Hydroxymethyl)Oxan-2-Yl Phosphate + Proton  (cytoplasm)
   Genes: Galk2
   Rhea 13553, 13554; KEGG R01092; MetaNetX MNXR99985

25. D-Galactose:NADP+ 1-oxidoreductase (GALOR_EXP_1), EC 1.1.1.21
   D-Galactose + Proton + Nicotinamide Adenine Dinucleotide Phosphate - Reduced + 18.9058 prot_P45376 → Galactitol + Nicotinamide Adenine Dinucleotide Phosphate  (cytoplasm)
   Genes: Akr1b1
   Rhea 37967, 37968; KEGG R01095; MetaNetX MNXR100003

26. D-Galactose:NADP+ 1-oxidoreductase (reversible) (GALOR_REV_EXP_1), EC 1.1.1.21
   Galactitol + Nicotinamide Adenine Dinucleotide Phosphate + 0.0694095 prot_P45376 → D-Galactose + Proton + Nicotinamide Adenine Dinucleotide Phosphate - Reduced  (cytoplasm)
   Genes: Akr1b1
   Rhea 37967, 37968; KEGG R01095; MetaNetX MNXR100003

27. D-Galactose:NADP+ 1-oxidoreductase (GALOR_EXP_2), EC 1.1.1.21
   D-Galactose + Proton + Nicotinamide Adenine Dinucleotide Phosphate - Reduced + 0.379509 prot_Q3UJW9 → Galactitol + Nicotinamide Adenine Dinucleotide Phosphate  (cytoplasm)
   Genes: Akr1a1
   Rhea 37967, 37968; KEGG R01095; MetaNetX MNXR100003

28. D-Galactose:NADP+ 1-oxidoreductase (reversible) (GALOR_REV_EXP_2), EC 1.1.1.21
   Galactitol + Nicotinamide Adenine Dinucleotide Phosphate + 0.379509 prot_Q3UJW9 → D-Galactose + Proton + Nicotinamide Adenine Dinucleotide Phosphate - Reduced  (cytoplasm)
   Genes: Akr1a1
   Rhea 37967, 37968; KEGG R01095; MetaNetX MNXR100003

29. Lactose: (Acceptor) 3-Oxidoreductase (HMR_4831)
   Lactose [extracellular] + Nicotinamide Adenine Dinucleotide [extracellular] + 0.912804 prot_standard [cytoplasm] → 3-Ketolactose [extracellular] + Proton [extracellular] + Nicotinamide Adenine Dinucleotide - Reduced [extracellular]

30. Lactose: (Acceptor) 3-Oxidoreductase (reversible) (HMR_4831_REV)
   3-Ketolactose [extracellular] + Proton [extracellular] + Nicotinamide Adenine Dinucleotide - Reduced [extracellular] + 0.912804 prot_standard [cytoplasm] → Lactose [extracellular] + Nicotinamide Adenine Dinucleotide [extracellular]

31. B-galactosidase, extracellular (LACZe_EXP_1), EC 3.2.1.108, 3.2.1.23
   Water [extracellular] + Lactose [extracellular] + 2.35809 prot_Q3TZ78 [cytoplasm] → D-Galactose [extracellular] + D-Glucose [extracellular]
   Genes: Lct
   Rhea 10076, 10077; KEGG R01100, R06114; MetaNetX MNXR101000

32. B-galactosidase, extracellular (LACZe_EXP_2), EC 3.2.1.108, 3.2.1.23
   Water [extracellular] + Lactose [extracellular] + 0.00322403 prot_Q3TAW7 [cytoplasm] → D-Galactose [extracellular] + D-Glucose [extracellular]
   Genes: Glb1
   Rhea 10076, 10077; KEGG R01100, R06114; MetaNetX MNXR101000

Genes: Aldob, Galk1, Galk2, Akr1b1, Akr1a1, Galt, Ugp2, Khk, Aldoc, Aldoa, Lct, Glb1, Sis, Mgam, Gale, Lalba, B4galt1, B4galt2